AGORA2 Streptococcus agalactiae BSU167: Methionine and cysteine metabolism
Organism: Streptococcus agalactiae BSU167
23 reactions and 27 genes.

reaction | equation | compartment | EC | gene rule | PMID
CYSTL: cystathionine b-lyase | L-cystathionine + H2O -> L-homocysteine + Ammonium + Pyruvate | cytosol | 4.4.1.8 | SAG0110_RS113950 or WP_000568323.1 | -
AHC: Adenosylhomocysteinase | S-Adenosyl-L-homocysteine + H2O <-> Adenosine + L-homocysteine | cytosol | 3.3.1.1 | WP_000158740.1 or SAG0110_RS117295 or WP_000128173.1 | -
AHSERL3: O-Acetyl-L-homoserine acetate-lyase | O-Acetyl-L-homoserine + Reduced thioredoxin + thiosulfate(2-) <-> Acetate + H+ + L-homocysteine + Sulfite + Oxidized thioredoxin | cytosol | 2.5.1.49 | - | -
CYSS3r: cysteine synthase (Thiosulfate) | O-Acetyl-L-serine + Reduced thioredoxin + thiosulfate(2-) <-> Acetate + L-cysteine + H+ + Sulfite + Oxidized thioredoxin | cytosol | 2.5.1.47 | SAG0110_RS113290 | -
CYSDS: Cysteine Desulfhydrase | L-cysteine + H2O -> Hydrogen sulfide + Ammonium + Pyruvate | cytosol | 4.4.1.1 | SAG0110_RS113950 or WP_000568323.1 | -
CYSS: cysteine synthase | O-Acetyl-L-serine + Hydrogen sulfide -> Acetate + L-cysteine + H+ | cytosol | 2.5.1.47 | SAG0110_RS113290 | -
SLBSL: 3-sulfolactate bisulfite-lyase | 3-Sulfolactate <-> H+ + Pyruvate + Sulfite | cytosol | - | gloA or SAG0110_RS116485 | -
HMR_6515: 3-Mercaptopyruvate:Cyanide Sulfurtransferase | 3-mercaptopyruvate + Sulfite -> Pyruvate + thiosulfate(2-) | cytosol | 2.8.1.2 | SAG0110_RS122235 or WP_000009961.1 | -
METSOXR1r: L-methionine-S-oxide reductase, reversible | L-Methionine Sulfoxide + Reduced thioredoxin <-> H2O + L-methionine + Oxidized thioredoxin | cytosol | 1.8.4.13, 1.8.4.14 | SAG0110_RS116615 | -
METAT: Methionine Adenosyltransferase | ATP + H2O + L-methionine -> S-Adenosyl-L-methionine + phosphate + Diphosphate | cytosol | 2.5.1.6 | SAG0110_RS119105 | -
5MTHCYST: Methyltransferase | 5 Methyltetrahydropteroyltri L glutamate + S-Adenosyl-L-homocysteine + H+ <-> S-Adenosyl-L-methionine + Tetrahydropteroyltri L glutamate | cytosol | 2.1.1.- | SAG0110_RS112685 or WP_000241563.1 | -
AMTH3A3CPT: S-adenosyl-L-methionine:S-adenosyl-L-methionine 3-amino-3-carboxypropyltransferase | 3 S-Adenosyl-L-methionine <-> 3 5-Methylthioadenosine + 4 H+ + Nicotianamine | cytosol | - | SAG0110_RS113290 | -
HCYSMT: homocysteine S-methyltransferase | S-Adenosyl-L-methionine + L-homocysteine -> S-Adenosyl-L-homocysteine + H+ + L-methionine | cytosol | 2.1.1.10 | SAG0110_RS115655 or WP_000532340.1 | -
AHCYSNS_r: S-adenosylhomocysteine nucleosidase reversible | S-Adenosyl-L-homocysteine + H2O <-> Adenine + S-Ribosyl-L-homocysteine | cytosol | 3.2.2.9 | SAG0110_RS122685 and SAG0110_RS122685 | -
RHCCE: S-ribosylhomocysteine cleavage enzyme | S-Ribosyl-L-homocysteine -> 4,5-dihydroxy-2,3-pentanedione + L-homocysteine | cytosol | 4.4.1.21 | WP_000159885.1 or SAG0110_RS113430 | -
HCYSMT2: Homocysteine Methyltransferase | L-homocysteine + S-Methyl-L-methionine -> H+ + 2 L-methionine | cytosol | 2.1.1.10 | SAG0110_RS115655 or WP_000532340.1 | -
METSr: 5-MethyltetrahydrofolateL-homocysteine S-methyltransferase | 5-Methyltetrahydrofolate + L-homocysteine <-> H+ + L-methionine + 5,6,7,8-Tetrahydrofolate | cytosol | 2.1.1.13 | - | -
MTHPTGHM: 5 methyltetrahydropteroyltriglutamate homocysteine S methyltransferase | 5 Methyltetrahydropteroyltri L glutamate + L-homocysteine -> L-methionine + Tetrahydropteroyltri L glutamate | cytosol | 2.1.1.14 | SAG0110_RS112685 or WP_000241563.1 | -
HSERTA: homoserine O-trans-acetylase | Acetyl-CoA + L-homoserine <-> O-Acetyl-L-homoserine + CoA | cytosol | 2.3.1.31 | - | -
MCLOR: 3-Mercaptolactate:NAD+ Oxidoreductase | 3-Mercaptolactate + NAD+ <-> H+ + 3-mercaptopyruvate + NADH | cytosol | 1.1.1.27 | SAG0110_RS113030 or SAG0110_RS118625 or WP_000197060.1 or QOR44_RS04470 | -
MCPST: 3-Mercaptopyruvate Sulfurtransferase | hydrogen cyanide + 3-mercaptopyruvate -> H+ + Pyruvate + thiocyanate | cytosol | 2.8.1.2 | SAG0110_RS122235 or WP_000009961.1 | -
SERATi: Serine acetyltransferase (EC 2.3.1.30) | Acetyl-CoA + L-serine -> O-Acetyl-L-serine + CoA | cytosol | 2.3.1.30 | SAG0110_RS120290 or cysE | -
r0060: L-Serine Ammonia-Lyase Ec:4.3.1.17 | L-serine -> Ammonium + Pyruvate | cytosol | 4.3.1.17 | SAG0110_RS121445 and SAG0110_RS121450 | -

Genes: SAG0110_RS112685, WP_000241563.1, WP_000158740.1, SAG0110_RS117295, WP_000128173.1, SAG0110_RS122685, SAG0110_RS113290, SAG0110_RS113950, WP_000568323.1, SAG0110_RS115655, WP_000532340.1, SAG0110_RS122235, WP_000009961.1, SAG0110_RS113030, SAG0110_RS118625, WP_000197060.1, QOR44_RS04470, SAG0110_RS119105, SAG0110_RS116615, WP_000159885.1, SAG0110_RS113430, SAG0110_RS120290, cysE, gloA, SAG0110_RS116485, SAG0110_RS121445, SAG0110_RS121450